Organism: Rattus norvegicus
Category: Metabolic

Reactions:
1. NADH + Dihydroxyacetone phosphate + Hydrogen Ion => NAD + Glycerol 3-phosphate; catalysed by Glycerol-3-phosphate dehydrogenase [NAD(+)], cytoplasmic (Gpd1l)
2. Eicosanoyl-CoA + Glycerol 3-phosphate => Coenzyme A + LPA(20:0/0:0); catalysed by Glycerol-3-phosphate acyltransferase 2, mitochondrial (Gpat2)
3. Transport: LPA(20:0/0:0) [Mitochondrial Outer Membrane] => LPA(20:0/0:0) [Endoplasmic Reticulum Membrane]
4. LPA(20:0/0:0) + Lauroyl-CoA => Coenzyme A + PA(20:0/12:0); catalysed by 1-acylglycerol-3-phosphate O-acyltransferase 1
5. Water + PA(20:0/12:0) => DG(20:0/12:0/0:0) + Phosphate; catalysed by Lipin 2
6. DG(20:0/12:0/0:0) + Isoheneicosanoyl-CoA => Coenzyme A + TG(20:0/12:0/i-21:0); catalysed by Diacylglycerol O-acyltransferase (Dgat1)

Linked pathways:
Glycolysis via Dihydroxyacetone phosphate

Proteins:
Glycerol-3-phosphate dehydrogenase [NAD(+)] (Gpd1l, D3ZAP9); Glycerol-3-phosphate acyltransferase 2, mitochondrial (Gpat2, D3ZI76); 1-acylglycerol-3-phosphate O-acyltransferase 1; Lipin 2; Diacylglycerol O-acyltransferase 1 (Dgat1, Q9ERM3)

Metabolites:
Coenzyme A; DG(20:0/12:0/0:0); Dihydroxyacetone phosphate; Eicosanoyl-CoA; Glycerol 3-phosphate; Hydrogen Ion; Isoheneicosanoyl-CoA; LPA(20:0/0:0); Lauroyl-CoA; NAD; NADH; PA(20:0/12:0); Phosphate; TG(20:0/12:0/i-21:0); Water

Description:
A triglyceride (TG, triacylglycerol, TAG, or triacylglyceride) is an ester derived from glycerol and three fatty acids. Triglycerides are the main constituents of body fat in humans and other animals, as well as vegetable fat. They are also present in the blood to enable the bidirectional transference of adipose fat and blood glucose from the liver, and are a major component of human skin oils (Wikipedia). De novo biosynthesis of triglycerides is also known as the phosphatidic acid pathway, and it is mainly associated with the liver and adipose tissue. All membrane-localized enzymes are coloured dark green in the image. First, dihydroxyacetone phosphate (or glycerone phosphate) from glycolysis is used by the cytosolic enzyme glycerol-3-phosphate dehydrogenase [NAD(+)] to synthesize sn-glycerol 3-phosphate. Second, the mitochondrial outer membrane enzyme glycerol-3-phosphate acyltransferase esterifies an acyl-group to the sn-1 position of sn-glycerol 3-phosphate to form 1-acyl-sn-glycerol 3-phosphate (lysophosphatidic acid or LPA). The next three steps are localized to the endoplasmic reticulum membrane. The enzyme 1-acyl-sn-glycerol-3-phosphate acyltransferase converts LPA into phosphatidic acid (1,2-diacyl-sn-glycerol 3-phosphate) by esterifying an acyl-group to the sn-2 position of the glycerol backbone. Next, magnesium-dependent phosphatidate phosphatase catalyzes the conversion of phosphatidic acid into diacylglycerol. Last, the enzyme diacylglycerol O-acyltransferase synthesizes triacylglycerol from diacylglycerol and a fatty acyl-CoA.

Pathway: De Novo Triacylglycerol Biosynthesis TG(20:0/12:0/i-21:0) (SMP0105393, PW106434)